AGORA2 Escherichia coli KTE172: Glycerophospholipid metabolism (part 1 of 2)
Organism: Escherichia coli KTE172
191 reactions and 29 genes.

reaction | equation | compartment | EC | gene rule | PMID
14-methyl-hexa-decanoyl-ACP[acyl-carrier-protein] transferase | 14-methyl-hexa-decanoyl-ACP + CoA <=> acyl carrier protein + fa12coa,Anteiso-C17:0 CoA Anteisoheptadecanoyl-CoA | cytosol | 2.3.1.180 | G434_RS00480 | -
2-methylbutanoyl-CoA[acyl-carrier-protein] transferase | 2-methylbutanoyl-CoA(4-) + acyl carrier protein <=> 2-methylbutanoyl-ACP,2-methylbutyryl-ACP + CoA | cytosol | 2.3.1.180 | G434_RS00480 | -
12-methyl-tetra-decanoyl-ACP[acyl-carrier-protein] transferase | 12-methyl-tetra-decanoyl-ACP + CoA <=> acyl carrier protein + fa4coa,Anteiso-C15:0 CoA Anteisopentadecanoyl-CoA | cytosol | 2.3.1.180 | G434_RS00480 | -
2-methylpropionyl-CoA[acyl-carrier-protein] transferase | acyl carrier protein + isobutyryl-CoA(4-) <=> 2-methylpropionyl-ACP,isobutyryl-ACP + CoA | cytosol | 2.3.1.180 | G434_RS00480 | -
14-methyl-pentadecanoyl-ACP[acyl-carrier-protein] transferase | 14-methyl-pentadecanoyl-ACP + CoA <=> acyl carrier protein + fa6coa,Iso-C16:0 CoA Isohexadecanoyl-CoA | cytosol | 2.3.1.180 | G434_RS00480 | -
15-methyl-hexa-decanoyl-ACP[acyl-carrier-protein] transferase | 15-methyl-hexa-decanoyl-ACP + CoA <=> acyl carrier protein + fa11coa, Iso-C17:0 CoA Isoheptadecanoyl-CoA | cytosol | 2.3.1.180 | G434_RS00480 | -
13-methyl-tetra-decanoyl-ACP[acyl-carrier-protein] transferase | 13-methyl-tetra-decanoyl-ACP + CoA <=> acyl carrier protein + fa3coa,Iso-C15:0 CoA Isopentadecanoyl-CoA | cytosol | 2.3.1.180 | G434_RS00480 | -
12-methyl-tridecanoyl-ACP[acyl-carrier-protein] transferase | 12-methyl-tridecanoyl-ACP + CoA <=> acyl carrier protein + fa1coa,Iso-C14:0 CoA Isotetradecanoyl-CoA | cytosol | 2.3.1.180 | G434_RS00480 | -
3-methylbutanoyl-CoA[acyl-carrier-protein] transferase | acyl carrier protein + Isovaleryl-CoA <=> 3-methylbutanoyl-ACP,isovaleryl-ACP + CoA | cytosol | 2.3.1.180 | G434_RS00480 | -
hexadecanoyl-ACP[acyl-carrier-protein] transferase | CoA + Palmitoyl-ACP (n-C16:0ACP) <=> acyl carrier protein + Palmitoyl-CoA (n-C16:0CoA) | cytosol | 2.3.1.180 | G434_RS00480 | -
stearyl-ACP[acyl-carrier-protein] transferase | CoA + Octadecanoyl-ACP (n-C18:0ACP) <=> acyl carrier protein + Stearoyl-CoA (n-C18:0CoA) | cytosol | 2.3.1.180 | G434_RS00480 | -
tetradecanoyl-ACP[acyl-carrier-protein] transferase | CoA + Myristoyl-ACP (n-C14:0ACP) <=> acyl carrier protein + Tetradecanoyl-CoA (n-C14:0CoA) | cytosol | 2.3.1.180 | G434_RS00480 | -
myristoyl-1-acylglycerol-3-phosphate O-acyltransferase | 1-tetradecanoyl-sn-glycerol 3-phosphate + Tetradecanoyl-CoA (n-C14:0CoA) => CoA + 1,2-ditetradecanoyl-sn-glycerol 3-phosphate | cytosol | 2.3.1.51 | G434_RS13205 | -
CDP-diacylglycerol synthetase (n-C14:0) | CTP + H+ + 1,2-ditetradecanoyl-sn-glycerol 3-phosphate => CDP-1,2-ditetradecanoylglycerol + Diphosphate | cytosol | 2.7.7.41 | G434_RS05255 or G434_RS22215 | -
CDP-Diacylglycerol pyrophostatase (n-C14:0) | CDP-1,2-ditetradecanoylglycerol + H2O => CMP + 2 H+ + 1,2-ditetradecanoyl-sn-glycerol 3-phosphate | cytosol | 3.6.1.26 | G434_RS08690 | -
Phosphatidylglycerol synthase (n-C14:0) | CDP-1,2-ditetradecanoylglycerol + Glycerol 3-phosphate => CMP + H+ + Phosphatidylglycerophosphate (ditetradecanoyl, n-C14:0) | cytosol | 2.7.8.5 | G434_RS19270 or G434_RS22220 | -
phosphatidylglycerol phosphate phosphatase (n-C14:0) | H2O + Phosphatidylglycerophosphate (ditetradecanoyl, n-C14:0) => Phosphatidylglycerol (ditetradecanoyl, n-C14:0) + phosphate | cytosol | 3.1.3.27 | G434_RS03905 or G434_RS22565 | -
myristoyl-cardiolipin synthase | 2 Phosphatidylglycerol (ditetradecanoyl, n-C14:0) <=> cardiolipin (tetratetradecanoyl, n-C14:0) + Glycerol | cytosol | 2.7.8.- | G434_RS22990 or G434_RS01905 | -
palmitoyl-cardiolipin synthase | 2 Phosphatidylglycerol (dihexadecanoyl, n-C16:0) <=> cardiolipin (tetrahexadecanoyl, n-C16:0) + Glycerol | cytosol | 2.7.8.- | G434_RS01905 or G434_RS22990 | -
stearoyl-cardiolipin synthase | 2 Phosphatidylglycerol (dioctadecanoyl, n-C18:0) <=> cardiolipin (tetraoctadecanoyl, n-C18:0) + Glycerol | cytosol | 2.7.8.- | G434_RS01905 or G434_RS22990 | -
anteisopentadecanoyl-cardiolipin synthase | 2 Phosphatidylglycerol (12-methyl-tetradecanoyl, anteiso-C15) <=> cardiolipin (12-methyl-tetradecanoyl, anteiso-C15) + Glycerol | cytosol | 2.7.8.- | G434_RS01905 or G434_RS22990 | -
anteisoheptadecanoyl-cardiolipin synthase | 2 Phosphatidylglycerol (14-methyl-hexadecanoyl, anteiso-C17) <=> cardiolipin (14-methyl-hexadecanoyl, anteiso-C17) + Glycerol | cytosol | 2.7.8.- | G434_RS01905 or G434_RS22990 | -
isotetradecanoyl-cardiolipin synthase | 2 Phosphatidylglycerol (12-methyltridecanoyl, iso-C14) <=> cardiolipin (12-methyl-tridecanoyl, iso-C14) + Glycerol | cytosol | 2.7.8.- | G434_RS22990 or G434_RS01905 | -
isopentadecanoyl-cardiolipin synthase | 2 Phosphatidylglycerol (13-methyltetradecanoyl, iso-C15) <=> cardiolipin (13-methyl-tetradecanoyl, iso-C15) + Glycerol | cytosol | 2.7.8.- | G434_RS22990 or G434_RS01905 | -
isohexadecanoyl-cardiolipin synthase | 2 Phosphatidylglycerol (14-methylpentadecanoyl, iso-C16) <=> cardiolipin (14-methyl-pentadecanoyl, iso-C16) + Glycerol | cytosol | 2.7.8.- | G434_RS22990 or G434_RS01905 | -
isoheptadecanoyl-cardiolipin synthase | 2 Phosphatidylglycerol (15-methyl-hexadecanoyl, iso-C17) <=> cardiolipin (15-methyl-hexadecanoyl, iso-C17) + Glycerol | cytosol | 2.7.8.- | G434_RS01905 or G434_RS22990 | -
Glycerol dehydrogenase | Glycerol + NAD+ => glycerone + H+ + NADH | cytosol | 1.1.1.6 | G434_RS08540 or G434_RS02795 | -
Glycerol Kinase | ATP + Glycerol => ADP + Glycerol 3-phosphate + H+ | cytosol | 2.7.1.30 | G434_RS08650 | -
glycerol-3-phosphate acyltransferase (C12:0) | Dodecanoyl-ACP (n-C12:0ACP) + Glycerol 3-phosphate => 1-acyl-sn-glycerol 3-phosphate(2-) + acyl carrier protein | cytosol | 2.3.1.15 | G434_RS08070 or (G434_RS13015 and G434_RS00490) | -
1-tetradecanoyl-sn-glycerol 3-phosphate O-acyltransferase (n-C12:0) | 1-acyl-sn-glycerol 3-phosphate(2-) + Dodecanoyl-ACP (n-C12:0ACP) => acyl carrier protein + 1,2-didodecanoyl-sn-glycerol 3-phosphate | cytosol | 2.3.1.51 | G434_RS13205 | -
CDP-diacylglycerol synthetase (n-C12:0) | CTP + H+ + 1,2-didodecanoyl-sn-glycerol 3-phosphate => CDP-1,2-didodecanoylglycerol + Diphosphate | cytosol | 2.7.7.41 | G434_RS05255 or G434_RS22215 | -
CDP-Diacylglycerol pyrophostatase (n-C12:0) | CDP-1,2-didodecanoylglycerol + H2O => CMP + 2 H+ + 1,2-didodecanoyl-sn-glycerol 3-phosphate | cytosol | 3.6.1.26 | G434_RS08690 | -
Phosphatidylglycerol synthase (n-C12:0) | CDP-1,2-didodecanoylglycerol + Glycerol 3-phosphate => CMP + H+ + Phosphatidylglycerophosphate (didodecanoyl, n-C12:0) | cytosol | 2.7.8.5 | G434_RS19270 or G434_RS22220 | -
phosphatidylglycerol phosphate phosphatase (n-C14:0) | H2O + Phosphatidylglycerophosphate (didodecanoyl, n-C12:0) => Phosphatidylglycerol (didodecanoyl, n-C12:0) + phosphate | cytosol | 3.1.3.27 | G434_RS03905 or G434_RS22565 | -
Phosphatidylserine syntase (n-C12:0) | CDP-1,2-didodecanoylglycerol + L-serine => CMP + H+ + phosphatidylserine (didodecanoyl, n-C12:0) | cytosol | 2.7.8.8 | G434_RS15605 | -
Phosphatidylserine decarboxylase (n-C12:0) | H+ + phosphatidylserine (didodecanoyl, n-C12:0) => CO2 + phosphatidylethanolamine (didodecanoyl, n-C12:0) | cytosol | 4.1.1.65 | G434_RS07495 | -
Lysophospholipase L1 (2-acylglycerophosphotidate, n-C12:0) | 1-acyl-sn-glycerol 3-phosphate(2-) + H2O => laurate + Glycerol 3-phosphate + H+ | cytosol | 3.1.1.5 | G434_RS09140 | -
glycerol-3-phosphate acyltransferase (C14:0) | Glycerol 3-phosphate + Myristoyl-ACP (n-C14:0ACP) => 1-tetradecanoyl-sn-glycerol 3-phosphate + acyl carrier protein | cytosol | 2.3.1.15 | G434_RS08070 or (G434_RS00490 and G434_RS13015) | -
1-tetradecanoyl-sn-glycerol 3-phosphate O-acyltransferase (n-C14:0) | 1-tetradecanoyl-sn-glycerol 3-phosphate + Myristoyl-ACP (n-C14:0ACP) => acyl carrier protein + 1,2-ditetradecanoyl-sn-glycerol 3-phosphate | cytosol | 2.3.1.51 | G434_RS13205 | -
Lysophospholipase L1 (2-acylglycerophosphotidate, n-C14:0) | 1-tetradecanoyl-sn-glycerol 3-phosphate + H2O => Glycerol 3-phosphate + H+ + tetradecanoate (n-C14:0) | cytosol | 3.1.1.5 | G434_RS09140 | -
glycerol-3-phosphate acyltransferase (C14:1) | Glycerol 3-phosphate + cis-tetradec-7-enoyl-[acyl-carrier protein] (n-C14:1) => 1-tetradec-7-enoyl-sn-glycerol 3-phosphate + acyl carrier protein | cytosol | 2.3.1.15 | G434_RS08070 or (G434_RS13015 and G434_RS00490) | -
1-tetradec-7-enoyl-sn-glycerol 3-phosphate O-acyltransferase (n-C14:1) | 1-tetradec-7-enoyl-sn-glycerol 3-phosphate + cis-tetradec-7-enoyl-[acyl-carrier protein] (n-C14:1) => acyl carrier protein + 1,2-ditetradec-7-enoyl-sn-glycerol 3-phosphate | cytosol | 2.3.1.51 | G434_RS13205 | -
CDP-diacylglycerol synthetase (n-C14:1) | CTP + H+ + 1,2-ditetradec-7-enoyl-sn-glycerol 3-phosphate => CDP-1,2-ditetradec-7-enoylglycerol + Diphosphate | cytosol | 2.7.7.41 | G434_RS05255 or G434_RS22215 | -
CDP-Diacylglycerol pyrophostatase (n-C14:1) | CDP-1,2-ditetradec-7-enoylglycerol + H2O => CMP + 2 H+ + 1,2-ditetradec-7-enoyl-sn-glycerol 3-phosphate | cytosol | 3.6.1.26 | G434_RS08690 | -
Phosphatidylglycerol synthase (n-C14:1) | CDP-1,2-ditetradec-7-enoylglycerol + Glycerol 3-phosphate => CMP + H+ + Phosphatidylglycerophosphate (ditetradec-7-enoyl, n-C14:1) | cytosol | 2.7.8.5 | G434_RS22220 or G434_RS19270 | -
phosphatidylglycerol phosphate phosphatase (n-C14:1) | H2O + Phosphatidylglycerophosphate (ditetradec-7-enoyl, n-C14:1) => Phosphatidylglycerol (ditetradec-7-enoyl, n-C14:1) + phosphate | cytosol | 3.1.3.27 | G434_RS03905 or G434_RS22565 | -
Phosphatidylserine syntase (n-C14:1) | CDP-1,2-ditetradec-7-enoylglycerol + L-serine => CMP + H+ + phosphatidylserine (ditetradec-7-enoyl, n-C14:1) | cytosol | 2.7.8.8 | G434_RS15605 | -
Phosphatidylserine decarboxylase (n-C14:1) | H+ + phosphatidylserine (ditetradec-7-enoyl, n-C14:1) => CO2 + phosphatidylethanolamine (ditetradec-7-enoyl, n-C14:1) | cytosol | 4.1.1.65 | G434_RS07495 | -
Lysophospholipase L1 (2-acylglycerophosphotidate, n-C14:1) | 1-tetradec-7-enoyl-sn-glycerol 3-phosphate + H2O => Glycerol 3-phosphate + H+ + tetradecenoate (n-C14:1) | cytosol | 3.1.1.5 | G434_RS09140 | -
glycerol-3-phosphate acyltransferase (C16:0) | Glycerol 3-phosphate + Palmitoyl-ACP (n-C16:0ACP) => 1-hexadecanoyl-sn-glycerol 3-phosphate + acyl carrier protein | cytosol | 2.3.1.15 | G434_RS08070 or (G434_RS00490 and G434_RS13015) | -
palmitoyl-1-acylglycerol-3-phosphate O-acyltransferase | 1-hexadecanoyl-sn-glycerol 3-phosphate + Palmitoyl-CoA (n-C16:0CoA) => CoA + 1,2-dihexadecanoyl-sn-glycerol 3-phosphate | cytosol | 2.3.1.51 | G434_RS13205 | -
CDP-diacylglycerol synthetase (n-C16:0) | CTP + H+ + 1,2-dihexadecanoyl-sn-glycerol 3-phosphate => CDP-1,2-dihexadecanoylglycerol + Diphosphate | cytosol | 2.7.7.41 | G434_RS22215 or G434_RS05255 | -
CDP-Diacylglycerol pyrophostatase (n-C16:0) | CDP-1,2-dihexadecanoylglycerol + H2O => CMP + 2 H+ + 1,2-dihexadecanoyl-sn-glycerol 3-phosphate | cytosol | 3.6.1.26 | G434_RS08690 | -
Phosphatidylglycerol synthase (n-C16:0) | CDP-1,2-dihexadecanoylglycerol + Glycerol 3-phosphate => CMP + H+ + Phosphatidylglycerophosphate (dihexadecanoyl, n-C16:0) | cytosol | 2.7.8.5 | G434_RS19270 or G434_RS22220 | -
phosphatidylglycerol phosphate phosphatase (n-C16:0) | H2O + Phosphatidylglycerophosphate (dihexadecanoyl, n-C16:0) => Phosphatidylglycerol (dihexadecanoyl, n-C16:0) + phosphate | cytosol | 3.1.3.27 | G434_RS03905 or G434_RS22565 | -
Phosphatidylserine syntase (n-C16:0) | CDP-1,2-dihexadecanoylglycerol + L-serine => CMP + H+ + phosphatidylserine (dihexadecanoyl, n-C16:0) | cytosol | 2.7.8.8 | G434_RS15605 | -
Phosphatidylserine decarboxylase (n-C16:0) | H+ + phosphatidylserine (dihexadecanoyl, n-C16:0) => CO2 + phosphatidylethanolamine (dihexadecanoyl, n-C16:0) | cytosol | 4.1.1.65 | G434_RS07495 | -
1-hexadecanoyl-sn-glycerol 3-phosphate O-acyltransferase (n-C16:0) | 1-hexadecanoyl-sn-glycerol 3-phosphate + Palmitoyl-ACP (n-C16:0ACP) => acyl carrier protein + 1,2-dihexadecanoyl-sn-glycerol 3-phosphate | cytosol | 2.3.1.51 | G434_RS13205 | -
Lysophospholipase L1 (2-acylglycerophosphotidate, n-C16:0) | 1-hexadecanoyl-sn-glycerol 3-phosphate + H2O => Glycerol 3-phosphate + H+ + Hexadecanoate (n-C16:0) | cytosol | 3.1.1.5 | G434_RS09140 | -
glycerol-3-phosphate acyltransferase (C16:1) | Glycerol 3-phosphate + cis-hexadec-9-enoyl-[acyl-carrier protein] (n-C16:1) => 1-hexadec-9-enoyl-sn-glycerol 3-phosphate + acyl carrier protein | cytosol | 2.3.1.15 | G434_RS08070 or (G434_RS13015 and G434_RS00490) | -
1-hexadec-7-enoyl-sn-glycerol 3-phosphate O-acyltransferase (n-C16:1) | 1-hexadec-9-enoyl-sn-glycerol 3-phosphate + cis-hexadec-9-enoyl-[acyl-carrier protein] (n-C16:1) => acyl carrier protein + 1,2-dihexadec-9-enoyl-sn-glycerol 3-phosphate | cytosol | 2.3.1.51 | G434_RS13205 | -
CDP-diacylglycerol synthetase (n-C16:1) | CTP + H+ + 1,2-dihexadec-9-enoyl-sn-glycerol 3-phosphate => CDP-1,2-dihexadec-9-enoylglycerol + Diphosphate | cytosol | 2.7.7.41 | G434_RS22215 or G434_RS05255 | -
CDP-Diacylglycerol pyrophostatase (n-C16:1) | CDP-1,2-dihexadec-9-enoylglycerol + H2O => CMP + 2 H+ + 1,2-dihexadec-9-enoyl-sn-glycerol 3-phosphate | cytosol | 3.6.1.26 | G434_RS08690 | -
Phosphatidylglycerol synthase (n-C16:1) | CDP-1,2-dihexadec-9-enoylglycerol + Glycerol 3-phosphate => CMP + H+ + Phosphatidylglycerophosphate (dihexadec-9-enoyl, n-C16:1) | cytosol | 2.7.8.5 | G434_RS19270 or G434_RS22220 | -
phosphatidylglycerol phosphate phosphatase (n-C16:1) | H2O + Phosphatidylglycerophosphate (dihexadec-9-enoyl, n-C16:1) => Phosphatidylglycerol (dihexadec-9-enoyl, n-C16:1) + phosphate | cytosol | 3.1.3.27 | G434_RS03905 or G434_RS22565 | -
Phosphatidylserine syntase (n-C16:1) | CDP-1,2-dihexadec-9-enoylglycerol + L-serine => CMP + H+ + phosphatidylserine (dihexadec-9-enoyl, n-C16:1) | cytosol | 2.7.8.8 | G434_RS15605 | -
Phosphatidylserine decarboxylase (n-C16:1) | H+ + phosphatidylserine (dihexadec-9-enoyl, n-C16:1) => CO2 + phosphatidylethanolamine (dihexadec-9enoyl, n-C16:1) | cytosol | 4.1.1.65 | G434_RS07495 | -
Lysophospholipase L1 (2-acylglycerophosphotidate, n-C16:1) | 1-hexadec-9-enoyl-sn-glycerol 3-phosphate + H2O => Glycerol 3-phosphate + H+ + Hexadecenoate (n-C16:1) | cytosol | 3.1.1.5 | G434_RS09140 | -
glycerol-3-phosphate acyltransferase (C18:0) | Glycerol 3-phosphate + Octadecanoyl-ACP (n-C18:0ACP) => 1-octadecanoyl-sn-glycerol 3-phosphate + acyl carrier protein | cytosol | 2.3.1.15 | G434_RS08070 or (G434_RS00490 and G434_RS13015) | -
stearoyl-1-acylglycerol-3-phosphate O-acyltransferase | 1-octadecanoyl-sn-glycerol 3-phosphate + Stearoyl-CoA (n-C18:0CoA) => CoA + 1,2-dioctadecanoyl-sn-glycerol 3-phosphate | cytosol | 2.3.1.51 | G434_RS13205 | -
CDP-diacylglycerol synthetase (n-C18:0) | CTP + H+ + 1,2-dioctadecanoyl-sn-glycerol 3-phosphate => CDP-1,2-dioctadecanoylglycerol + Diphosphate | cytosol | 2.7.7.41 | G434_RS22215 or G434_RS05255 | -
CDP-Diacylglycerol pyrophostatase (n-C18:0) | CDP-1,2-dioctadecanoylglycerol + H2O => CMP + 2 H+ + 1,2-dioctadecanoyl-sn-glycerol 3-phosphate | cytosol | 3.6.1.26 | G434_RS08690 | -
Phosphatidylglycerol synthase (n-C18:0) | CDP-1,2-dioctadecanoylglycerol + Glycerol 3-phosphate => CMP + H+ + Phosphatidylglycerophosphate (dioctadecanoyl, n-C18:0) | cytosol | 2.7.8.5 | G434_RS19270 or G434_RS22220 | -
phosphatidylglycerol phosphate phosphatase (n-C18:0) | H2O + Phosphatidylglycerophosphate (dioctadecanoyl, n-C18:0) => Phosphatidylglycerol (dioctadecanoyl, n-C18:0) + phosphate | cytosol | 3.1.3.27 | G434_RS03905 or G434_RS22565 | -
Phosphatidylserine syntase (n-C18:0) | CDP-1,2-dioctadecanoylglycerol + L-serine => CMP + H+ + phosphatidylserine (dioctadecanoyl, n-C18:0) | cytosol | 2.7.8.8 | G434_RS15605 | -
Phosphatidylserine decarboxylase (n-C18:0) | H+ + phosphatidylserine (dioctadecanoyl, n-C18:0) => CO2 + phosphatidylethanolamine (dioctadecanoyl, n-C18:0) | cytosol | 4.1.1.65 | G434_RS07495 | -
1-octadecanoyl-sn-glycerol 3-phosphate O-acyltransferase (n-C18:0) | 1-octadecanoyl-sn-glycerol 3-phosphate + Octadecanoyl-ACP (n-C18:0ACP) => acyl carrier protein + 1,2-dioctadecanoyl-sn-glycerol 3-phosphate | cytosol | 2.3.1.51 | G434_RS13205 | -
Lysophospholipase L1 (2-acylglycerophosphotidate, n-C18:0) | 1-octadecanoyl-sn-glycerol 3-phosphate + H2O => Glycerol 3-phosphate + H+ + octadecanoate (n-C18:0) | cytosol | 3.1.1.5 | G434_RS09140 | -
glycerol-3-phosphate acyltransferase (C18:1) | Glycerol 3-phosphate + cis-octadec-11-enoyl-[acyl-carrier protein] (n-C18:1) => 1-octadec-11-enoyl-sn-glycerol 3-phosphate + acyl carrier protein | cytosol | 2.3.1.15 | G434_RS08070 or (G434_RS13015 and G434_RS00490) | -
1-octadec-7-enoyl-sn-glycerol 3-phosphate O-acyltransferase (n-C18:1) | 1-octadec-11-enoyl-sn-glycerol 3-phosphate + cis-octadec-11-enoyl-[acyl-carrier protein] (n-C18:1) => acyl carrier protein + 1,2-dioctadec-11-enoyl-sn-glycerol 3-phosphate | cytosol | 2.3.1.51 | G434_RS13205 | -
CDP-diacylglycerol synthetase (n-C18:1) | CTP + H+ + 1,2-dioctadec-11-enoyl-sn-glycerol 3-phosphate => CDP-1,2-dioctadec-11-enoylglycerol + Diphosphate | cytosol | 2.7.7.41 | G434_RS22215 or G434_RS05255 | -
CDP-Diacylglycerol pyrophostatase (n-C18:1) | CDP-1,2-dioctadec-11-enoylglycerol + H2O => CMP + 2 H+ + 1,2-dioctadec-11-enoyl-sn-glycerol 3-phosphate | cytosol | 3.6.1.26 | G434_RS08690 | -
Phosphatidylglycerol synthase (n-C18:1) | CDP-1,2-dioctadec-11-enoylglycerol + Glycerol 3-phosphate => CMP + H+ + Phosphatidylglycerophosphate (dioctadec-11-enoyl, n-C18:1) | cytosol | 2.7.8.5 | G434_RS19270 or G434_RS22220 | -
phosphatidylglycerol phosphate phosphatase (n-C18:1) | H2O + Phosphatidylglycerophosphate (dioctadec-11-enoyl, n-C18:1) => Phosphatidylglycerol (dioctadec-11-enoyl, n-C18:1) + phosphate | cytosol | 3.1.3.27 | G434_RS03905 or G434_RS22565 | -
Phosphatidylserine syntase (n-C18:1) | CDP-1,2-dioctadec-11-enoylglycerol + L-serine => CMP + H+ + phosphatidylserine (dioctadec-11-enoyl, n-C18:1) | cytosol | 2.7.8.8 | G434_RS15605 | -
Phosphatidylserine decarboxylase (n-C18:1) | H+ + phosphatidylserine (dioctadec-11-enoyl, n-C18:1) => CO2 + phosphatidylethanolamine (dioctadec-11-enoyl, n-C18:1) | cytosol | 4.1.1.65 | G434_RS07495 | -
Lysophospholipase L1 (2-acylglycerophosphotidate, n-C18:1) | 1-octadec-11-enoyl-sn-glycerol 3-phosphate + H2O => Glycerol 3-phosphate + H+ + octadecenoate (n-C18:1) | cytosol | 3.1.1.5 | G434_RS09140 | -
anteisopentadecanoyl-glycerol-3-phosphate O-acyltransferase | fa4coa,Anteiso-C15:0 CoA Anteisopentadecanoyl-CoA + Glycerol 3-phosphate + H+ => 1-anteisopentadecanoyl-sn-glycerol 3-phosphate (12-methyl-tetradecanoyl, anteiso-C15) + CoA | cytosol | 2.3.1.15 | G434_RS08070 or (G434_RS00490 and G434_RS13015) | -
anteisopentadecanoyl-1-acylglycerol-3-phosphate O-acyltransferase | 1-anteisopentadecanoyl-sn-glycerol 3-phosphate (12-methyl-tetradecanoyl, anteiso-C15) + fa4coa,Anteiso-C15:0 CoA Anteisopentadecanoyl-CoA => CoA + H+ + 1,2-dianteisopentadecanoyl-sn-glycerol 3-phosphate (12-methyl-tetradecanoyl, anteiso-C15) | cytosol | 2.3.1.51 | G434_RS13205 | -
anteisopentadecanoyl-phosphatidate cytidylyltransferase | CTP + H+ + 1,2-dianteisopentadecanoyl-sn-glycerol 3-phosphate (12-methyl-tetradecanoyl, anteiso-C15) => CDP-1,2-dianteisopentadecanoylglycerol (12-methyl-tetradecanoyl, anteiso-C15) + Diphosphate | cytosol | 2.7.7.41 | G434_RS22215 or G434_RS05255 | -
anteisopentadecanoyl-CDPdiacylglycerolsn-glycerol-3-phosphate 3-phosphatidyltransferase | CDP-1,2-dianteisopentadecanoylglycerol (12-methyl-tetradecanoyl, anteiso-C15) + Glycerol 3-phosphate => CMP + H+ + Phosphatidylglycerophosphate (12-methyl-tetradecanoyl, anteiso-C15) | cytosol | 2.7.8.5 | G434_RS19270 or G434_RS22220 | -
anteisopentadecanoyl-Phosphatidylglycerophosphate phosphohydrolase | H2O + Phosphatidylglycerophosphate (12-methyl-tetradecanoyl, anteiso-C15) => Phosphatidylglycerol (12-methyl-tetradecanoyl, anteiso-C15) + phosphate | cytosol | 3.1.3.27 | G434_RS03905 or G434_RS22565 | -
anteisopentadecanoyl-CDPdiacylglycerol-serine O-phosphatidyltransferase | CDP-1,2-dianteisopentadecanoylglycerol (12-methyl-tetradecanoyl, anteiso-C15) + L-serine => CMP + H+ + Phosphatidylserine (12-methyl-tetradecanoyl, anteiso-C15) | cytosol | 2.7.8.8 | G434_RS15605 | -
anteisopentadecanoyl-phosphatidylserine decarboxylase | H+ + Phosphatidylserine (12-methyl-tetradecanoyl, anteiso-C15) => CO2 + Phosphatidylethanolamine (12-methyl-tetradecanoyl, anteiso-C15) | cytosol | 4.1.1.65 | G434_RS07495 | -
anteisoheptadecanoyl-glycerol-3-phosphate O-acyltransferase | fa12coa,Anteiso-C17:0 CoA Anteisoheptadecanoyl-CoA + Glycerol 3-phosphate => 1-anteisoheptadecanoyl-sn-glycerol 3-phosphate (14-methyl-hexadecanoyl, anteiso-C17) + CoA | cytosol | 2.3.1.15 | G434_RS08070 or (G434_RS00490 and G434_RS13015) | -
anteisoheptadecanoyl-1-acylglycerol-3-phosphate O-acyltransferase | 1-anteisoheptadecanoyl-sn-glycerol 3-phosphate (14-methyl-hexadecanoyl, anteiso-C17) + fa12coa,Anteiso-C17:0 CoA Anteisoheptadecanoyl-CoA => CoA + 1,2-dianteisoheptadecanoyl-sn-glycerol 3-phosphate (14-methyl-hexadecanoyl, anteiso-C17) | cytosol | 2.3.1.51 | G434_RS13205 | -
anteisoheptadecanoyl-phosphatidate cytidylyltransferase | CTP + H+ + 1,2-dianteisoheptadecanoyl-sn-glycerol 3-phosphate (14-methyl-hexadecanoyl, anteiso-C17) => CDP-1,2-dianteisoheptadecanoylglycerol (14-methyl-hexadecanoyl, anteiso-C17) + Diphosphate | cytosol | 2.7.7.41 | G434_RS22215 or G434_RS05255 | -
anteisoheptadecanoyl-CDPdiacylglycerolsn-glycerol-3-phosphate 3-phosphatidyltransferase | CDP-1,2-dianteisoheptadecanoylglycerol (14-methyl-hexadecanoyl, anteiso-C17) + Glycerol 3-phosphate => CMP + H+ + Phosphatidylglycerophosphate (14-methyl-hexadecanoyl, anteiso-C17) | cytosol | 2.7.8.5 | G434_RS19270 or G434_RS22220 | -